One subsystem of filtered-Reactions.tbl (DriesClose/Validation-PaRMMoSaHN), a genome-scale metabolic model of an organism or community that the file does not name: 18 reactions and 2 genes.

- H2O + O2 + Tryptamine -> H2O2 + NH3 + Indoleacetaldehyde in the cytosol. Tryptamine:oxygen oxidoreductase(deaminating)(flavin-containing) (EC 1.4.3.4, 1.4.3.9), encoded by BPNJPA_00660 or BPNJPA_10130. KEGG R02173; MetaNetX MNXR104952.
- H2O + O2 + Tyramine -> H2O2 + NH3 + 4-Hydroxyphenylacetaldehyde in the cytosol. Tyramine:oxygen oxidoreductase(deaminating)(flavin-containing) (EC 1.4.3.4, 1.4.3.9), encoded by BPNJPA_00660 or BPNJPA_10130. KEGG R02382; MetaNetX MNXR104996.
- H2O + O2 + Aminoacetone -> H2O2 + NH3 + 2-Oxopropanal in the cytosol. Aminoacetone:oxygen oxidoreductase(deaminating)(flavin-containing) (EC 1.4.3.4, 1.4.3.9), encoded by BPNJPA_00660 or BPNJPA_10130. KEGG R02529; MetaNetX MNXR95149.
- H2O + O2 + Arterenol -> H2O2 + NH3 + 3,4-Dihydroxymandelaldehyde in the cytosol. 4-[(1R)-2-Amino-1-hydroxyethyl]-1,2-benzenediol:oxygen oxidoreductase(deaminating)(flavin-containing) (EC 1.4.3.4, 1.4.3.9), encoded by BPNJPA_00660 or BPNJPA_10130. KEGG R02532; MetaNetX MNXR94988.
- H2O + O2 + Phenethylamine -> H2O2 + NH3 + alpha-Tolualdehyde in the cytosol. Phenethylamine:oxygen oxidoreductase (deaminating) (EC 1.4.3.4, 1.4.3.9), encoded by BPNJPA_00660 or BPNJPA_10130. KEGG R02613; MetaNetX MNXR102461.
- H2O + O2 + Serotonin -> H2O2 + NH3 + 5-Hydroxyindoleacetaldehyde in the cytosol. 5-Hydroxytryptamine:oxygen oxidoreductase(deaminating)(flavin-containing) (EC 1.4.3.4, 1.4.3.9), encoded by BPNJPA_00660 or BPNJPA_10130. KEGG R02908; MetaNetX MNXR95082.
- H2O + O2 + L-Adrenaline -> H2O2 + 3,4-Dihydroxymandelaldehyde + Methanamine in the cytosol. 4-[(1R)-1-Hydroxy-2-(methylamino)ethyl]-1,2-benzenediol:oxygen oxidoreductase(deaminating)(flavin-containing) (EC 1.4.3.4, 1.4.3.9), encoded by BPNJPA_00660 or BPNJPA_10130. KEGG R02919; MetaNetX MNXR107825.
- H2O + O2 + N-Acetylputrescine -> H2O2 + NH3 + N4-Acetylaminobutanal in the cytosol. N-Acetylputrescine:oxygen oxidoreductase(deaminating)(flavin-containing) (EC 1.4.3.4, 1.4.3.9), encoded by BPNJPA_00660 or BPNJPA_10130. KEGG R04025; MetaNetX MNXR95900.
- H2O + O2 + Dopamine -> H2O2 + NH3 + Protocatechuatealdehyde in the cytosol. 4-(2-Aminoethyl)-1,2-benzenediol:oxygen oxidoreductase(deaminating)(flavin-containing) (EC 1.4.3.4, 1.4.3.9), encoded by BPNJPA_00660 or BPNJPA_10130. KEGG R04300; MetaNetX MNXR94989.
- H2O + O2 + 3-Methylhistamine -> H2O2 + NH3 + Methylimidazoleacetaldehyde in the cytosol. N-Methylhistamine:oxygen oxidoreductase (deaminating) (copper-containing) (EC 1.4.3.4, 1.4.3.9), encoded by BPNJPA_00660 or BPNJPA_10130. KEGG R04674; MetaNetX MNXR109037.
- H2O + O2 + 3-Methoxytyramine -> H2O2 + NH3 + 3-Methoxy-4-hydroxyphenylacetaldehyde in the cytosol. 3-Methoxytyramine:oxygen oxidoreductase (deaminating) (copper-containing) (EC 1.4.3.4, 1.4.3.9), encoded by BPNJPA_00660 or BPNJPA_10130. KEGG R04890; MetaNetX MNXR94931.
- H2O + O2 + L-Normetanephrine -> H2O2 + NH3 + 3-Methoxy-4-hydroxyphenylglycolaldehyde in the cytosol. L-Normetanephrine:oxygen oxidoreductase (deaminating) (copper-containing) (EC 1.4.3.4, 1.4.3.9), encoded by BPNJPA_00660 or BPNJPA_10130. KEGG R04893; MetaNetX MNXR109198.
- H2O + O2 + L-Metanephrine -> H2O2 + Methanamine + 3-Methoxy-4-hydroxyphenylglycolaldehyde in the cytosol. L-Metanephrine:oxygen oxidoreductase (deaminating) (flavin-containing) (EC 1.4.3.4, 1.4.3.9), encoded by BPNJPA_00660 or BPNJPA_10130. KEGG R04894; MetaNetX MNXR109199.
- O2 + 3-Hydroxykynurenamine -> H2O2 + NH3 + Quinoline-4,8-diol in the cytosol. 3-Hydroxykynurenamine:oxygen oxidoreductase(deaminating)(flavin-containing) (EC 1.4.3.4, 1.4.3.9), encoded by BPNJPA_00660 or BPNJPA_10130. KEGG R04907; MetaNetX MNXR94907.
- O2 + 5-Hydroxykynurenamine -> H2O2 + NH3 + Quinoline-4,6-diol in the cytosol. 5-Hydroxykynurenamine:oxygen oxidoreductase(deaminating)(flavin-containing) (EC 1.4.3.4, 1.4.3.9), encoded by BPNJPA_00660 or BPNJPA_10130.
- H2O + O2 + Didemethylcitalopram -> H2O2 + NH3 + Citalopram aldehyde in the cytosol. didemethylcitalopram:oxygen oxidoreductase(deaminating)(flavin-containing) (EC 1.4.3.4, 1.4.3.9), encoded by BPNJPA_00660 or BPNJPA_10130. KEGG R08348; MetaNetX MNXR97217.
- H2O + O2 + Citalopram -> H2O2 + Citalopram aldehyde + (CH3)2NH in the cytosol. Citalopram:oxygen oxidoreductase(deaminating)(flavin-containing) (EC 1.4.3.4, 1.4.3.9), encoded by BPNJPA_00660 or BPNJPA_10130. KEGG R08346; MetaNetX MNXR111897.
- H2O + O2 + Demethylcitalopram -> H2O2 + Methanamine + Citalopram aldehyde in the cytosol. Demethylcitalopram:oxygen oxidoreductase(deaminating)(flavin-containing) (EC 1.4.3.4, 1.4.3.9), encoded by BPNJPA_00660 or BPNJPA_10130. KEGG R08347; MetaNetX MNXR111898.

Genes: BPNJPA_00660, BPNJPA_10130

Subsystem: TYR-DEG-4HPAC